One subsystem of E. coli iJR904 (bioasp/meneco-pp), a genome-scale metabolic model of an organism or community that the file does not name: 7 reactions.
The model file names no subsystems; reactions are grouped by the subsystem or pathway that their identifiers have in BiGG, VMH, KEGG or MetaCyc, so a group may be only a fragment of its pathway.

1. Malate synthase, EC 2.3.3.9
   Acetyl-CoA + Glyoxylate + H2O → H+ + mal-L + CoA  (cytosol)

2. Malic enzyme (NAD), EC 1.1.1.38, 1.1.1.39
   mal-L + NAD+ → Pyruvate + CO2 + NADH  (cytosol)

3. Malic enzyme (NADP), EC 1.1.1.40
   mal-L + NADP+ → Pyruvate + CO2 + NADPH  (cytosol)

4. Inorganic diphosphatase, EC 3.6.1.1
   H2O + Diphosphate → H+ + 2 Phosphate  (cytosol)

5. Inorganic triphosphatase, EC 3.6.1.25
   H2O + Inorganic triphosphate → H+ + Diphosphate + Phosphate  (cytosol)

6. Phosphoenolpyruvate carboxylase, EC 4.1.1.31
   CO2 + H2O + Phosphoenolpyruvate → H+ + Phosphate + Oxaloacetate  (cytosol)

7. Phosphoenolpyruvate carboxykinase, EC 4.1.1.49
   ATP C10H12N5O13P3 + Oxaloacetate → CO2 + ADP C10H12N5O10P2 + Phosphoenolpyruvate  (cytosol)

Subsystem: Anaplerotic Reactions